A KEGG organism pathway
Organism: Panicum hallii (Hall's panicgrass) (Eukaryotes > Plants > Monocots > Grass family) (part 6 of 12)
Projected from a reference pathway through KEGG orthologs, so not all of it need apply to this organism.

## Reaction sequence 95 (genes listed for only part of it)
2) 1-(5-Phospho-D-ribosyl)-ATP <=> Phosphoribosyl-AMP. Reaction R04035. No gene is listed for this step.
3) Phosphoribosyl-AMP <=> 5-(5-Phospho-D-ribosylaminoformimino)-1-(5-phosphoribosyl)-imidazole-4-carboxamide. Reaction R04037. No gene is listed for this step.
4) 5-(5-Phospho-D-ribosylaminoformimino)-1-(5-phosphoribosyl)-imidazole-4-carboxamide <=> N-(5'-Phospho-D-1'-ribulosylformimino)-5-amino-1-(5''-phospho-D-ribosyl)-4-imidazolecarboxamide (R04640, EC 5.3.1.16). Catalysed by phosphoribosylformimino-5-aminoimidazole carboxamide ribotide isomerase: 112884804.
5) N-(5'-Phospho-D-1'-ribulosylformimino)-5-amino-1-(5''-phospho-D-ribosyl)-4-imidazolecarboxamide <=> D-erythro-1-(Imidazol-4-yl)glycerol 3-phosphate. N-(5'-Phospho-D-1'-ribulosylformimino)-5-amino-1-(5''-phospho-D-ribosyl)-4-imidazolecarboxamide + L-Glutamine <=> D-erythro-1-(Imidazol-4-yl)glycerol 3-phosphate + 1-(5'-Phosphoribosyl)-5-amino-4-imidazolecarboxamide + L-Glutamate (R04558, EC 4.3.2.10). Catalysed by imidazole glycerol-phosphate synthase: 112875382.
6) D-erythro-1-(Imidazol-4-yl)glycerol 3-phosphate <=> 3-(Imidazol-4-yl)-2-oxopropyl phosphate. D-erythro-1-(Imidazol-4-yl)glycerol 3-phosphate <=> 3-(Imidazol-4-yl)-2-oxopropyl phosphate + H2O (R03457, EC 4.2.1.19). Catalysed by imidazoleglycerol-phosphate dehydratase: 112899815.
7) 3-(Imidazol-4-yl)-2-oxopropyl phosphate <=> L-Histidinol phosphate. L-Histidinol phosphate + 2-Oxoglutarate <=> 3-(Imidazol-4-yl)-2-oxopropyl phosphate + L-Glutamate (R03243, EC 2.6.1.9). Catalysed by histidinol-phosphate aminotransferase: 112889112.
8) L-Histidinol phosphate <=> L-Histidinol. L-Histidinol phosphate + H2O <=> L-Histidinol + Orthophosphate (R03013, EC 3.1.3.15). Catalysed by inositol-phosphate phosphatase / L-galactose 1-phosphate phosphatase / histidinol-phosphatase: 112894336.
9) L-Histidinol <=> L-Histidinal. L-Histidinol + NAD+ <=> L-Histidinal + NADH + H+ (R03012, EC 1.1.1.23). Catalysed by histidinol dehydrogenase: 112877072, 112884580.
10) L-Histidinal <=> L-Histidine. L-Histidinal + H2O + NAD+ <=> L-Histidine + NADH + H+ (R01163, EC 1.1.1.23). Catalysed by histidinol dehydrogenase: 112877072, 112884580.

## Reaction sequence 96 (genes listed for only part of it)
1) Malonyl-[acyl-carrier protein] <=> Malonyl-[acp] methyl ester. Reaction R09543. No gene is listed for this step.
2) Malonyl-[acp] methyl ester <=> 3-Ketoglutaryl-[acp] methyl ester. Malonyl-[acp] methyl ester + Malonyl-[acyl-carrier protein] <=> 3-Ketoglutaryl-[acp] methyl ester + CO2 + Acyl-carrier protein (R10115, EC 2.3.1.179). Catalysed by 3-oxoacyl-[acyl-carrier-protein] synthase II: 112875024, 112878935, 112882547, 112890678, 112898725.
3) 3-Ketoglutaryl-[acp] methyl ester <=> 3-Hydroxyglutaryl-[acp] methyl ester. 3-Ketoglutaryl-[acp] methyl ester + NADPH + H+ <=> 3-Hydroxyglutaryl-[acp] methyl ester + NADP+ (R10116, EC 1.1.1.100). Catalysed by 3-oxoacyl-[acyl-carrier protein] reductase: 112876814, 112877089, 112880676, 112882784, 112887101, 112900232, 112901499.
4) 3-Hydroxyglutaryl-[acp] methyl ester <=> Enoylglutaryl-[acp] methyl ester. 3-Hydroxyglutaryl-[acp] methyl ester <=> Enoylglutaryl-[acp] methyl ester + H2O (R10117, EC 4.2.1.59). Catalysed by 3-hydroxyacyl-[acyl-carrier-protein] dehydratase: 112883909, 112898564.
5) Enoylglutaryl-[acp] methyl ester <=> Glutaryl-[acp] methyl ester. Enoylglutaryl-[acp] methyl ester + NADPH + H+ <=> Glutaryl-[acp] methyl ester + NADP+ (R10118, EC 1.3.1.10). Catalysed by enoyl-[acyl-carrier protein] reductase I: 112880560, 112898463.
6) Glutaryl-[acp] methyl ester <=> 3-Ketopimeloyl-[acp] methyl ester. Glutaryl-[acp] methyl ester + Malonyl-[acyl-carrier protein] <=> 3-Ketopimeloyl-[acp] methyl ester + CO2 + Acyl-carrier protein (R10119, EC 2.3.1.179). Catalysed by 3-oxoacyl-[acyl-carrier-protein] synthase II: 112875024, 112878935, 112882547, 112890678, 112898725.
7) 3-Ketopimeloyl-[acp] methyl ester <=> 3-Hydroxypimeloyl-[acp] methyl ester. 3-Ketopimeloyl-[acp] methyl ester + NADPH + H+ <=> 3-Hydroxypimeloyl-[acp] methyl ester + NADP+ (R10120, EC 1.1.1.100). Catalysed by 3-oxoacyl-[acyl-carrier protein] reductase: 112876814, 112877089, 112880676, 112882784, 112887101, 112900232, 112901499.
8) 3-Hydroxypimeloyl-[acp] methyl ester <=> Enoylpimeloyl-[acp] methyl ester. 3-Hydroxypimeloyl-[acp] methyl ester <=> Enoylpimeloyl-[acp] methyl ester + H2O (R10121, EC 4.2.1.59). Catalysed by 3-hydroxyacyl-[acyl-carrier-protein] dehydratase: 112883909, 112898564.
9) Enoylpimeloyl-[acp] methyl ester <=> Pimeloyl-[acyl-carrier protein] methyl ester. Enoylpimeloyl-[acp] methyl ester + NADPH + H+ <=> Pimeloyl-[acyl-carrier protein] methyl ester + NADP+ (R10122, EC 1.3.1.10). Catalysed by enoyl-[acyl-carrier protein] reductase I: 112880560, 112898463.
10) Pimeloyl-[acyl-carrier protein] methyl ester <=> Pimeloyl-[acyl-carrier protein]. Reaction R09725. No gene is listed for this step.

## Reaction sequence 97 (genes listed for only part of it)
1) L-Glutamyl-tRNA(Glu) <=> (S)-4-Amino-5-oxopentanoate. Reaction R04109 (112874699), as in step 2 of reaction sequence 18.
2) (S)-4-Amino-5-oxopentanoate <=> 5-Aminolevulinate. Reaction R02272 (112885687), as in step 3 of reaction sequence 18.
3) 5-Aminolevulinate <=> Porphobilinogen. Reaction R00036 (112890262), as in step 4 of reaction sequence 18.
4) Porphobilinogen <=> Hydroxymethylbilane. Reaction R00084 (112893494), as in step 5 of reaction sequence 18.
5) Hydroxymethylbilane <=> Uroporphyrinogen III. Reaction R03165 (112900015), as in step 6 of reaction sequence 18.
6) Uroporphyrinogen III <=> Coproporphyrinogen III. Reaction R03197 (112874565, 112893638), as in step 7 of reaction sequence 18.
7) Coproporphyrinogen III <=> Coproporphyrin III. Coproporphyrinogen III + 3 Oxygen <=> Coproporphyrin III + 3 Hydrogen peroxide (R04178, EC 1.3.3.15). Catalysed by protoporphyrinogen/coproporphyrinogen III oxidase: 112894751, 112901303.
8) Coproporphyrin III <=> Fe-coproporphyrin III. Fe-coproporphyrin III + 2 H+ <=> Coproporphyrin III + Fe2+ (R11329, EC 4.99.1.9). Catalysed by protoporphyrin/coproporphyrin ferrochelatase: 112881689, 112901438.
9) Fe-coproporphyrin III <=> Heme. Reaction R11522. No gene is listed for this step.

## Reaction sequence 98 (genes listed for only part of it)
1) UDP-N-acetyl-alpha-D-glucosamine <=> UDP-3-O-(3-hydroxytetradecanoyl)-N-acetylglucosamine. (3R)-3-Hydroxytetradecanoyl-[acyl-carrier protein] + UDP-N-acetyl-alpha-D-glucosamine <=> Acyl-carrier protein + UDP-3-O-(3-hydroxytetradecanoyl)-N-acetylglucosamine (R04567, EC 2.3.1.129). Catalysed by UDP-N-acetylglucosamine acyltransferase: 112892916.
2) UDP-3-O-(3-hydroxytetradecanoyl)-N-acetylglucosamine <=> UDP-3-O-(3-hydroxytetradecanoyl)-D-glucosamine. UDP-3-O-(3-hydroxytetradecanoyl)-N-acetylglucosamine + H2O <=> UDP-3-O-(3-hydroxytetradecanoyl)-D-glucosamine + Acetate (R04587, EC 3.5.1.108). Catalysed by UDP-3-O-[3-hydroxymyristoyl] N-acetylglucosamine deacetylase: 112874804.
3) UDP-3-O-(3-hydroxytetradecanoyl)-D-glucosamine <=> UDP-2,3-bis(3-hydroxytetradecanoyl)glucosamine. UDP-3-O-(3-hydroxytetradecanoyl)-D-glucosamine + (3R)-3-Hydroxytetradecanoyl-[acyl-carrier protein] <=> UDP-2,3-bis(3-hydroxytetradecanoyl)glucosamine + Acyl-carrier protein (R04550, EC 2.3.1.191). Catalysed by UDP-3-O-[3-hydroxymyristoyl] glucosamine N-acyltransferase: 112881496.
4) UDP-2,3-bis(3-hydroxytetradecanoyl)glucosamine <=> Lipid X. Reaction R04549. No gene is listed for this step.
5) UDP-2,3-bis(3-hydroxytetradecanoyl)glucosamine + Lipid X <=> Lipid A disaccharide. UDP-2,3-bis(3-hydroxytetradecanoyl)glucosamine + Lipid X <=> UDP + Lipid A disaccharide (R04606, EC 2.4.1.182). Catalysed by lipid-A-disaccharide synthase: 112891602.
6) Lipid A disaccharide <=> 2,3,2'3'-Tetrakis(3-hydroxytetradecanoyl)-D-glucosaminyl-1,6-beta-D-glucosamine 1,4'-bisphosphate. ATP + Lipid A disaccharide <=> ADP + 2,3,2'3'-Tetrakis(3-hydroxytetradecanoyl)-D-glucosaminyl-1,6-beta-D-glucosamine 1,4'-bisphosphate (R04657, EC 2.7.1.130). Catalysed by tetraacyldisaccharide 4'-kinase: 112885911.
7) 2,3,2'3'-Tetrakis(3-hydroxytetradecanoyl)-D-glucosaminyl-1,6-beta-D-glucosamine 1,4'-bisphosphate <=> 3-Deoxy-D-manno-octulosonyl-lipid IV(A). 2,3,2'3'-Tetrakis(3-hydroxytetradecanoyl)-D-glucosaminyl-1,6-beta-D-glucosamine 1,4'-bisphosphate + CMP-3-deoxy-D-manno-octulosonate <=> 3-Deoxy-D-manno-octulosonyl-lipid IV(A) + CMP (R04658, EC 2.4.99.12). Catalysed by 3-deoxy-D-manno-octulosonic-acid transferase: 112893332.
8) 3-Deoxy-D-manno-octulosonyl-lipid IV(A) <=> KDO2-lipid IVA. 3-Deoxy-D-manno-octulosonyl-lipid IV(A) + CMP-3-deoxy-D-manno-octulosonate <=> KDO2-lipid IVA + CMP (R05074, EC 2.4.99.13). Catalysed by 3-deoxy-D-manno-octulosonic-acid transferase: 112893332.
9) KDO2-lipid IVA <=> Lauroyl-KDO2-lipid IV(A). Reaction R05146. No gene is listed for this step.
10) Lauroyl-KDO2-lipid IV(A) <=> KDO2-lipid A. Reaction R05075. No gene is listed for this step.

## Reaction sequence 99 (genes listed for only part of it)
1) L-Glutamyl-tRNA(Glu) <=> (S)-4-Amino-5-oxopentanoate. Reaction R04109 (112874699), as in step 2 of reaction sequence 18.
2) (S)-4-Amino-5-oxopentanoate <=> 5-Aminolevulinate. Reaction R02272 (112885687), as in step 3 of reaction sequence 18.
3) 5-Aminolevulinate <=> Porphobilinogen. Reaction R00036 (112890262), as in step 4 of reaction sequence 18.
4) Porphobilinogen <=> Hydroxymethylbilane. Reaction R00084 (112893494), as in step 5 of reaction sequence 18.
5) Hydroxymethylbilane <=> Uroporphyrinogen III. Reaction R03165 (112900015), as in step 6 of reaction sequence 18.
6) Uroporphyrinogen III <=> Precorrin 2. 2 S-Adenosyl-L-methionine + Uroporphyrinogen III <=> 2 S-Adenosyl-L-homocysteine + Precorrin 2 (R03194, EC 2.1.1.107). Catalysed by uroporphyrin-III C-methyltransferase: 112895725.
7) Precorrin 2 <=> Sirohydrochlorin. Reaction R03947. No gene is listed for this step.
8) Sirohydrochlorin <=> Siroheme. Siroheme + 2 H+ <=> Fe2+ + Sirohydrochlorin (R02864, EC 4.99.1.4). Catalysed by sirohydrochlorin ferrochelatase: 112879049.

## Reaction sequence 100 (genes listed for only part of it)
1) AMP <=> IMP. AMP + H2O <=> IMP + Ammonia (R00181, EC 3.5.4.6). Catalysed by AMP deaminase: 112880314, 112885857.
2) IMP <=> Inosine. IMP + H2O <=> Inosine + Orthophosphate (R01126, EC 3.1.3.5). Catalysed by 5'/3'-nucleotidase: 112881583, 112895338.
3) From the substrate of step 1: AMP <=> Adenosine. AMP + H2O <=> Adenosine + Orthophosphate (R00183, EC 3.1.3.5). Catalysed by 5'/3'-nucleotidase: 112881583, 112895338.
4) Adenosine <=> Inosine. Reaction R01560. No gene is listed for this step.
5) Inosine <=> Hypoxanthine. Reaction R01863. No gene is listed for this step.
6) Hypoxanthine <=> Xanthine. Hypoxanthine + NAD+ + H2O <=> Xanthine + NADH + H+ (R01768, EC 1.17.1.4). Catalysed by xanthine dehydrogenase/oxidase: 112874507. Alternatively: Hypoxanthine + Oxygen + H2O <=> Xanthine + Hydrogen peroxide (R01769, EC 1.17.3.2). Catalysed by xanthine dehydrogenase/oxidase: 112874507.
7) Xanthine <=> Urate. Xanthine + NAD+ + H2O <=> Urate + NADH + H+ (R02103, EC 1.17.1.4). Catalysed by xanthine dehydrogenase/oxidase: 112874507. Alternatively: Xanthine + H2O + Oxygen <=> Urate + Hydrogen peroxide (R02107, EC 1.17.3.2). Catalysed by xanthine dehydrogenase/oxidase: 112874507.

## Reaction sequence 101 (genes listed for only part of it)
1) 4-Hydroxybenzoate + all-trans-Polyprenyl diphosphate <=> 4-Hydroxy-3-polyprenylbenzoate. all-trans-Polyprenyl diphosphate + 4-Hydroxybenzoate <=> 4-Hydroxy-3-polyprenylbenzoate + Diphosphate (R05000, EC 2.5.1.39). Catalysed by 4-hydroxybenzoate polyprenyltransferase: 112879070, 112890101, 112890507.
2) 4-Hydroxy-3-polyprenylbenzoate <=> 3,4-Dihydroxy-5-polyprenylbenzoate. 4-Hydroxy-3-polyprenylbenzoate + 2 Reduced [2Fe-2S] ferredoxin + Oxygen + 2 H+ <=> 3,4-Dihydroxy-5-polyprenylbenzoate + 2 Oxidized [2Fe-2S] ferredoxin + H2O (R08770, EC 1.14.15.45). Catalysed by 4-hydroxy-3-polyprenylbenzoate 5-hydroxylase / 2-methoxy-6-polyprenylphenol 4-hydroxylase: 112875176.
3) 3,4-Dihydroxy-5-polyprenylbenzoate <=> 3-Methoxy-4-hydroxy-5-polyprenylbenzoate. 3,4-Dihydroxy-5-polyprenylbenzoate + S-Adenosyl-L-methionine <=> 3-Methoxy-4-hydroxy-5-polyprenylbenzoate + S-Adenosyl-L-homocysteine (R08771, EC 2.1.1.114). Catalysed by polyprenyldihydroxybenzoate methyltransferase / 3-demethylubiquinol 3-O-methyltransferase: 112873851, 112891203.
4) 3-Methoxy-4-hydroxy-5-polyprenylbenzoate <=> 2-Polyprenyl-6-methoxyphenol. 3-Methoxy-4-hydroxy-5-polyprenylbenzoate <=> 2-Polyprenyl-6-methoxyphenol + CO2 (R08772, EC 4.1.1.130). Catalysed by 4-hydroxy-3-methoxy-5-polyprenylbenzoate decarboxylase: 112899269.
5) 2-Polyprenyl-6-methoxyphenol <=> 2-Methoxy-6-all-trans-polyprenyl-1,4-benzoquinol. 2-Polyprenyl-6-methoxyphenol + 2 Reduced [2Fe-2S] ferredoxin + Oxygen + 2 H+ <=> 2-Methoxy-6-all-trans-polyprenyl-1,4-benzoquinol + 2 Oxidized [2Fe-2S] ferredoxin + H2O (R13426, EC 1.14.15.46). Catalysed by 4-hydroxy-3-polyprenylbenzoate 5-hydroxylase / 2-methoxy-6-polyprenylphenol 4-hydroxylase: 112875176.
6) 2-Methoxy-6-all-trans-polyprenyl-1,4-benzoquinol <=> 5-Methoxy-2-methyl-3-(all-trans-polyprenyl)benzene-1,4-diol. S-Adenosyl-L-methionine + 2-Methoxy-6-all-trans-polyprenyl-1,4-benzoquinol <=> S-Adenosyl-L-homocysteine + 5-Methoxy-2-methyl-3-(all-trans-polyprenyl)benzene-1,4-diol (R09737, EC 2.1.1.201). Catalysed by 2-methoxy-6-polyprenyl-1,4-benzoquinol methylase: 112902237.
7) 5-Methoxy-2-methyl-3-(all-trans-polyprenyl)benzene-1,4-diol => 2-Polyprenyl-3-methyl-6-methoxy-1,4-benzoquinone. Reaction R13456. No gene is listed for this step.
8) 2-Polyprenyl-3-methyl-6-methoxy-1,4-benzoquinone <=> 2-Polyprenyl-3-methyl-5-hydroxy-6-methoxy-1,4-benzoquinone. Reaction R13408. No gene is listed for this step.
9) 2-Polyprenyl-3-methyl-5-hydroxy-6-methoxy-1,4-benzoquinone <=> Ubiquinone. 2-Polyprenyl-3-methyl-5-hydroxy-6-methoxy-1,4-benzoquinone + S-Adenosyl-L-methionine <=> Ubiquinone + S-Adenosyl-L-homocysteine (R08781, EC 2.1.1.64). Catalysed by polyprenyldihydroxybenzoate methyltransferase / 3-demethylubiquinol 3-O-methyltransferase: 112873851, 112891203.

## Reaction sequence 102 (genes listed for only part of it)
1) Campesterol <=> 22alpha-Hydroxy-campesterol. Campesterol + Oxygen + [Reduced NADPH---hemoprotein reductase] <=> 22alpha-Hydroxy-campesterol + [Oxidized NADPH---hemoprotein reductase] + H2O (R07445, EC 1.14.14.178). Catalysed by steroid 22S-hydroxylase: 112875152; steroid 22S-hydroxylase: 112874677, 112901555.
2) 22alpha-Hydroxy-campesterol <=> (22S)-22-Hydroxycampest-4-en-3-one. 22alpha-Hydroxy-campesterol + [Reduced NADPH---hemoprotein reductase] + Oxygen <=> (22S)-22-Hydroxycampest-4-en-3-one + [Oxidized NADPH---hemoprotein reductase] + 2 H2O (R07446, EC 1.14.19.79). Catalysed by 3beta,22alpha-dihydroxysteroid 3-dehydrogenase: 112876861, 112884910, 112901899.
3) (22S)-22-Hydroxycampest-4-en-3-one <=> 22alpha-Hydroxy-5alpha-campestan-3-one. (22S)-22-Hydroxycampest-4-en-3-one + NADPH + H+ <=> 22alpha-Hydroxy-5alpha-campestan-3-one + NADP+ (R07447, EC 1.3.1.22). Catalysed by steroid 5-alpha-reductase: 112894644.
4) 22alpha-Hydroxy-5alpha-campestan-3-one <=> 3-Dehydro-6-deoxoteasterone. Reaction R07791. No gene is listed for this step.
5) 3-Dehydro-6-deoxoteasterone <=> 6-Deoxotyphasterol. Reaction R07473. No gene is listed for this step.
6) 6-Deoxotyphasterol <=> 6-Deoxocastasterone. 6-Deoxotyphasterol + NADPH + H+ + Oxygen <=> 6-Deoxocastasterone + NADP+ + H2O (R07474, EC 1.14.-.-). Catalysed by typhasterol/6-deoxotyphasterol 2alpha-hydroxylase: 112879662, 112881742, 112882684, 112883218, 112897217, 112897858.
7) 6-Deoxocastasterone <=> 6alpha-Hydroxycastasterone. 6-Deoxocastasterone + Oxygen + [Reduced NADPH---hemoprotein reductase] <=> 6alpha-Hydroxycastasterone + H2O + [Oxidized NADPH---hemoprotein reductase] (R07450, EC 1.14.14.179). Catalysed by brassinosteroid 6-oxygenase: 112875680.
8) 6alpha-Hydroxycastasterone <=> Castasterone. 6alpha-Hydroxycastasterone + Oxygen + [Reduced NADPH---hemoprotein reductase] <=> Castasterone + 2 H2O + [Oxidized NADPH---hemoprotein reductase] (R07451, EC 1.14.14.179). Catalysed by brassinosteroid 6-oxygenase: 112875680.

## Reaction sequence 103
1) Propanoyl-CoA <=> Propenoyl-CoA. Propanoyl-CoA + Oxygen <=> Propenoyl-CoA + Hydrogen peroxide (R12356, EC 1.3.3.6). Catalysed by acyl-CoA oxidase: 112884516, 112885127, 112889026, 112889449, 112889609, 112891780, 112902579.
2) Propenoyl-CoA <=> 3-Hydroxypropionyl-CoA. 3-Hydroxypropionyl-CoA <=> Propenoyl-CoA + H2O (R03045, EC 4.2.1.17). Catalysed by enoyl-CoA hydratase: 112875413.
3) 3-Hydroxypropionyl-CoA <=> 3-Hydroxypropanoate. 3-Hydroxypropanoate + CoA <=> 3-Hydroxypropionyl-CoA + H2O (R03158, EC 3.1.2.4). Catalysed by 3-hydroxyisobutyryl-CoA hydrolase: 112874612, 112876148, 112888931, 112891604, 112902668, 112902669.
4) 3-Hydroxypropanoate <=> 3-Oxopropanoate. 3-Hydroxypropanoate + NAD+ <=> 3-Oxopropanoate + NADH + H+ (R01608, EC 1.1.1.59). Catalysed by 3-hydroxyisobutyrate/3-hydroxypropionate dehydrogenase: 112890753.
5) 3-Oxopropanoate <=> Acetyl-CoA. 3-Oxopropanoate + CoA + NAD+ <=> Acetyl-CoA + CO2 + NADH + H+ (R00705, EC 1.2.1.18, 1.2.1.27). Catalysed by malonate-semialdehyde dehydrogenase (acetylating) / methylmalonate-semialdehyde dehydrogenase: 112881695. Alternatively: 3-Oxopropanoate + CoA + NADP+ <=> Acetyl-CoA + CO2 + NADPH + H+ (R00706, EC 1.2.1.18). Catalysed by malonate-semialdehyde dehydrogenase (acetylating) / methylmalonate-semialdehyde dehydrogenase: 112881695.

## Reaction sequence 104 (genes listed for only part of it)
1) Xanthine <=> Urate. Reaction R02103 (112874507), as in step 7 of reaction sequence 100. Alternatively: Reaction R02107 (112874507), as in step 7 of reaction sequence 100.
2) Urate <=> 5-Hydroxyisourate. Urate + Oxygen + H2O <=> 5-Hydroxyisourate + Hydrogen peroxide (R02106, EC 1.7.3.3). Catalysed by urate oxidase: 112895402.
3) 5-Hydroxyisourate <=> 5-Hydroxy-2-oxo-4-ureido-2,5-dihydro-1H-imidazole-5-carboxylate. 5-Hydroxyisourate + H2O <=> 5-Hydroxy-2-oxo-4-ureido-2,5-dihydro-1H-imidazole-5-carboxylate (R06601, EC 3.5.2.17). Catalysed by 5-hydroxyisourate hydrolase / 2-oxo-4-hydroxy-4-carboxy-5-ureidoimidazoline decarboxylase: 112877772.
4) 5-Hydroxy-2-oxo-4-ureido-2,5-dihydro-1H-imidazole-5-carboxylate <=> (S)-Allantoin. 5-Hydroxy-2-oxo-4-ureido-2,5-dihydro-1H-imidazole-5-carboxylate <=> (S)-Allantoin + CO2 (R06604, EC 4.1.1.97). Catalysed by 5-hydroxyisourate hydrolase / 2-oxo-4-hydroxy-4-carboxy-5-ureidoimidazoline decarboxylase: 112877772.
5) (S)-Allantoin <=> Allantoate. Reaction R02425. No gene is listed for this step.
6) Allantoate <=> Urea. Reaction R02422. No gene is listed for this step.

## Reaction sequence 105 (genes listed for only part of it)
1) Ammonia <=> L-Glutamine. ATP + L-Glutamate + Ammonia <=> ADP + Orthophosphate + L-Glutamine (R00253, EC 6.3.1.2). Catalysed by glutamine synthetase: 112874674, 112875324, 112888810, 112899796.
2) L-Glutamine <=> Carbamoyl phosphate. 2 ATP + L-Glutamine + HCO3- + H2O <=> 2 ADP + Orthophosphate + L-Glutamate + Carbamoyl phosphate (R00575, EC 6.3.5.5). Catalysed by carbamoyl-phosphate synthase large subunit: 112892050; carbamoyl-phosphate synthase small subunit: 112872502.
3) Carbamoyl phosphate <=> L-Citrulline. Reaction R01398 (112878969), as in step 1 of reaction sequence 79.
4) L-Citrulline <=> N-(L-Arginino)succinate. Reaction R01954 (112886592), as in step 2 of reaction sequence 79.
5) N-(L-Arginino)succinate <=> L-Arginine. Reaction R01086 (112876881), as in step 3 of reaction sequence 79.
6) L-Arginine <=> CO2 + Ammonia. Reaction R13308. No gene is listed for this step.

## Reaction sequence 106 (genes listed for only part of it)
1) D-Glucose 1-phosphate <=> UDP-glucose. Reaction R00289 (112879062, 112882698, 112888690, 112885818), as in step 1 of reaction sequence 49.
2) UDP-glucose <=> UDP-glucuronate. Reaction R00286 (112874773, 112876487, 112876618, 112882065, 112896969), as in step 1 of reaction sequence 80.
3) UDP-glucuronate <=> beta-D-Glucuronoside. Reaction R01383. No gene is listed for this step.
4) beta-D-Glucuronoside <=> D-Glucuronate. Reaction R01478. No gene is listed for this step.
5) D-Glucuronate <=> L-Gulonate. L-Gulonate + NADP+ <=> D-Glucuronate + NADPH + H+ (R01481, EC 1.1.1.2). Catalysed by alcohol dehydrogenase (NADP+): 112884122, 112884123, 112884612, 112887771, 112892997, 112892998, 112892999, 112895028.
6) L-Gulonate <=> L-Gulono-1,4-lactone. Reaction R02933. No gene is listed for this step.
7) L-Gulono-1,4-lactone => Ascorbate. L-Gulono-1,4-lactone + Oxygen <=> L-xylo-Hexulonolactone + Hydrogen peroxide (R03184, EC 1.1.3.8). Catalysed by L-gulonolactone oxidase: 112873947, 112895835, 112896340, 112896444, 112896569, 112902233. Then: Ascorbate <=> L-xylo-Hexulonolactone (R00647). Non-enzymatic. Alternatively: L-Gulono-1,4-lactone + Oxygen <=> Ascorbate + Hydrogen peroxide (R10053, EC 1.1.3.8). Catalysed by L-gulonolactone oxidase: 112873947, 112895835, 112896340, 112896444, 112896569, 112902233.

## Reaction sequence 107 (genes listed for only part of it)
1) L-Valine <=> 3-Methyl-2-oxobutanoic acid. Reaction R01214 (112872594, 112874239, 112878162, 112901472), as in step 5 of reaction sequence 12.
2) 3-Methyl-2-oxobutanoic acid <=> 2-Dehydropantoate. 5,10-Methylenetetrahydrofolate + 3-Methyl-2-oxobutanoic acid + H2O <=> Tetrahydrofolate + 2-Dehydropantoate (R01226, EC 2.1.2.11). Catalysed by 3-methyl-2-oxobutanoate hydroxymethyltransferase: 112893570, 112895065.
3) 2-Dehydropantoate <=> (R)-Pantoate. Reaction R02472. No gene is listed for this step.
4) New starting compound: L-Aspartate <=> beta-Alanine. L-Aspartate <=> beta-Alanine + CO2 (R00489, EC 4.1.1.15). Catalysed by glutamate decarboxylase: 112875141, 112877718, 112896768, 112898917, 112900278.
5) (R)-Pantoate + beta-Alanine <=> Pantothenate. ATP + (R)-Pantoate + beta-Alanine <=> AMP + Diphosphate + Pantothenate (R02473, EC 6.3.2.1). Catalysed by pantoate--beta-alanine ligase: 112873470, 112873493.

## Reaction sequence 108 (genes listed for only part of it)
1) (6Z,9Z,12Z,15Z,18Z,21Z)-Tetracosahexaenoyl-CoA => (2E,6Z,9Z,12Z,15Z,18Z,21Z)-Tetracosaheptaenoyl-CoA. (6Z,9Z,12Z,15Z,18Z,21Z)-Tetracosahexaenoyl-CoA + Oxygen <=> (2E,6Z,9Z,12Z,15Z,18Z,21Z)-Tetracosaheptaenoyl-CoA + Hydrogen peroxide (R07934, EC 1.3.3.6). Catalysed by acyl-CoA oxidase: 112884516, 112885127, 112889026, 112889449, 112889609, 112891780, 112902579.
2) (2E,6Z,9Z,12Z,15Z,18Z,21Z)-Tetracosaheptaenoyl-CoA => (3R,6Z,9Z,12Z,15Z,18Z,21Z)-3-Hydroxytetracosahexaenoyl-CoA. Reaction R07935. No gene is listed for this step.
3) (3R,6Z,9Z,12Z,15Z,18Z,21Z)-3-Hydroxytetracosahexaenoyl-CoA => (6Z,9Z,12Z,15Z,18Z,21Z)-3-Oxotetracosahexaenoyl-CoA. Reaction R07936. No gene is listed for this step.
4) (6Z,9Z,12Z,15Z,18Z,21Z)-3-Oxotetracosahexaenoyl-CoA => (4Z,7Z,10Z,13Z,16Z,19Z)-Docosahexaenoyl-CoA. (4Z,7Z,10Z,13Z,16Z,19Z)-Docosahexaenoyl-CoA + Acetyl-CoA <=> CoA + (6Z,9Z,12Z,15Z,18Z,21Z)-3-Oxotetracosahexaenoyl-CoA (R07937, EC 2.3.1.16). Catalysed by acetyl-CoA acyltransferase 1: 112877418, 112892601.
5) New starting compound: (6Z,9Z,12Z,15Z,18Z)-Tetracosapentaenoyl-CoA => (2E,6Z,9Z,12Z,15Z,18Z)-Tetracosahexaenoyl-CoA. (6Z,9Z,12Z,15Z,18Z)-Tetracosapentaenoyl-CoA + Oxygen <=> (2E,6Z,9Z,12Z,15Z,18Z)-Tetracosahexaenoyl-CoA + Hydrogen peroxide (R07950, EC 1.3.3.6). Catalysed by acyl-CoA oxidase: 112884516, 112885127, 112889026, 112889449, 112889609, 112891780, 112902579.
6) (2E,6Z,9Z,12Z,15Z,18Z)-Tetracosahexaenoyl-CoA => (3R,6Z,9Z,12Z,15Z,18Z)-3-Hydroxytetracosapentaenoyl-CoA. Reaction R07951. No gene is listed for this step.
7) (3R,6Z,9Z,12Z,15Z,18Z)-3-Hydroxytetracosapentaenoyl-CoA => (6Z,9Z,12Z,15Z,18Z)-3-Oxotetracosapentaenoyl-CoA. Reaction R07952. No gene is listed for this step.
8) (6Z,9Z,12Z,15Z,18Z)-3-Oxotetracosapentaenoyl-CoA => (4Z,7Z,10Z,13Z,16Z)-Docosapentaenoyl-CoA. (4Z,7Z,10Z,13Z,16Z)-Docosapentaenoyl-CoA + Acetyl-CoA <=> CoA + (6Z,9Z,12Z,15Z,18Z)-3-Oxotetracosapentaenoyl-CoA (R07953, EC 2.3.1.16). Catalysed by acetyl-CoA acyltransferase 1: 112877418, 112892601.

## Reaction sequence 109 (genes listed for only part of it)
1) 3-Methyl-2-oxobutanoic acid <=> 2-Dehydropantoate. Reaction R01226 (112893570, 112895065), as in step 2 of reaction sequence 107.
2) 2-Dehydropantoate <=> (R)-Pantoate. Reaction R02472. No gene is listed for this step.
3) New starting compound: Spermine <=> 3-Aminopropanal. Spermine + Oxygen + H2O <=> Spermidine + 3-Aminopropanal + Hydrogen peroxide (R09076, EC 1.5.3.16, 1.5.3.17). Catalysed by spermine oxidase: 112891883; polyamine oxidase: 112875228, 112878292; polyamine oxidase: 112899574, 112900150, 112900151.
4) 3-Aminopropanal <=> beta-Alanine. 3-Aminopropanal + NAD+ + H2O <=> beta-Alanine + NADH + H+ (R00904, EC 1.2.1.3). Catalysed by aldehyde dehydrogenase (NAD+): 112886472, 112888498, 112888778, 112889437, 112898710, 112902359; aldehyde dehydrogenase family 7 member A1: 112879547.
5) (R)-Pantoate + beta-Alanine <=> Pantothenate. Reaction R02473 (112873470, 112873493), as in step 5 of reaction sequence 107.

## Reaction sequence 110
1) Chorismate <=> Prephenate. Reaction R01715 (112894913, 112895579, 112897698), as in step 1 of reaction sequence 60.
2) Prephenate <=> Phenylpyruvate. Prephenate <=> Phenylpyruvate + H2O + CO2 (R01373, EC 4.2.1.51, 4.2.1.91). Catalysed by arogenate/prephenate dehydratase: 112874343, 112877814, 112880253, 112882570, 112883263, 112901463.
3) Phenylpyruvate <=> L-Phenylalanine. L-Phenylalanine + 2-Oxoglutarate <=> Phenylpyruvate + L-Glutamate (R00694, EC 2.6.1.1, 2.6.1.5, 2.6.1.9). Catalysed by aspartate aminotransferase, chloroplastic: 112879399; tyrosine aminotransferase: 112885573, 112901542, 112902250, 112903204; histidinol-phosphate aminotransferase: 112889112; aspartate aminotransferase, cytoplasmic: 112893070; aspartate aminotransferase, mitochondrial: 112881683; bifunctional aspartate aminotransferase and glutamate/aspartate-prephenate aminotransferase: 112884505.

## Reaction sequence 111 (genes listed for only part of it)
1) L-Methionine <=> S-Adenosyl-L-methionine. Reaction R00177 (112875007, 112885019, 112893219, 112895814), as in step 1 of reaction sequence 17.
2) S-Adenosyl-L-methionine <=> S-Adenosyl-L-homocysteine. S-Adenosyl-L-methionine + DNA cytosine <=> S-Adenosyl-L-homocysteine + 5-Methylcytosine in DNA (R04858, EC 2.1.1.37). Catalysed by DNA (cytosine-5)-methyltransferase 1: 112874381, 112876329, 112880349, 112884844; DNA (cytosine-5)-methyltransferase 3: 112884974.
3) S-Adenosyl-L-homocysteine <=> L-Homocysteine. S-Adenosyl-L-homocysteine + H2O <=> Adenosine + L-Homocysteine (R00192, EC 3.13.2.1). Catalysed by adenosylhomocysteinase: 112886817, 112896460.
4) L-Serine + L-Homocysteine <=> L-Cystathionine. Reaction R01290. No gene is listed for this step.

## Reaction sequence 112 (genes listed for only part of it)
1) 1-Phosphatidyl-D-myo-inositol <=> 1-Phosphatidyl-1D-myo-inositol 4-phosphate. ATP + 1-Phosphatidyl-D-myo-inositol <=> ADP + 1-Phosphatidyl-1D-myo-inositol 4-phosphate (R03361, EC 2.7.1.67). Catalysed by phosphatidylinositol 4-kinase A: 112874208; phosphatidylinositol 4-kinase B: 112902211.
2) 1-Phosphatidyl-1D-myo-inositol 4-phosphate <=> 1-Phosphatidyl-D-myo-inositol 4,5-bisphosphate. ATP + 1-Phosphatidyl-1D-myo-inositol 4-phosphate <=> ADP + 1-Phosphatidyl-D-myo-inositol 4,5-bisphosphate (R03469, EC 2.7.1.68). Catalysed by 1-phosphatidylinositol-4-phosphate 5-kinase: 112874849, 112875714, 112875908, 112875963, 112876318, 112882618, 112886861, 112891033, 112902573.
3) 1-Phosphatidyl-D-myo-inositol 4,5-bisphosphate <=> D-myo-Inositol 1,4,5-trisphosphate. 1-Phosphatidyl-D-myo-inositol 4,5-bisphosphate + H2O <=> D-myo-Inositol 1,4,5-trisphosphate + 1,2-Diacyl-sn-glycerol (R03435, EC 3.1.4.11). Catalysed by phosphatidylinositol phospholipase C, delta: 112873980, 112882347, 112886598, 112887210.
4) D-myo-Inositol 1,4,5-trisphosphate <=> 1D-myo-Inositol 1,3,4,5-tetrakisphosphate. Reaction R03433. No gene is listed for this step.

## Reaction sequence 113 (genes listed for only part of it)
1) D-Ribulose 5-phosphate <=> D-Arabinose 5-phosphate. D-Arabinose 5-phosphate <=> D-Ribulose 5-phosphate (R01530, EC 5.3.1.13). Catalysed by arabinose-5-phosphate isomerase: 112878788.
2) D-Arabinose 5-phosphate <=> 3-Deoxy-D-manno-octulosonate 8-phosphate. 3-Deoxy-D-manno-octulosonate 8-phosphate + Orthophosphate <=> Phosphoenolpyruvate + D-Arabinose 5-phosphate + H2O (R03254, EC 2.5.1.55). Catalysed by 2-dehydro-3-deoxyphosphooctonate aldolase (KDO 8-P synthase): 112886024.
3) 3-Deoxy-D-manno-octulosonate 8-phosphate <=> 3-Deoxy-D-manno-octulosonate. Reaction R03350. No gene is listed for this step.
4) 3-Deoxy-D-manno-octulosonate <=> CMP-3-deoxy-D-manno-octulosonate. CTP + 3-Deoxy-D-manno-octulosonate <=> Diphosphate + CMP-3-deoxy-D-manno-octulosonate (R03351, EC 2.7.7.38). Catalysed by 3-deoxy-manno-octulosonate cytidylyltransferase (CMP-KDO synthetase): 112883847.

## Reaction sequence 114 (genes listed for only part of it)
1) Pyruvate <=> (R)-2-Methylmalate. Reaction R07399. No gene is listed for this step.
2) (R)-2-Methylmalate <=> 2-Methylmaleate. (R)-2-Methylmalate <=> 2-Methylmaleate + H2O (R03896, EC 4.2.1.35). Catalysed by 3-isopropylmalate/(R)-2-methylmalate dehydratase large subunit: 112879517; 3-isopropylmalate/(R)-2-methylmalate dehydratase small subunit: 112878929.
3) 2-Methylmaleate <=> D-erythro-3-Methylmalate. 2-Methylmaleate + H2O <=> D-erythro-3-Methylmalate (R03898, EC 4.2.1.35). Catalysed by 3-isopropylmalate/(R)-2-methylmalate dehydratase large subunit: 112879517; 3-isopropylmalate/(R)-2-methylmalate dehydratase small subunit: 112878929.
4) D-erythro-3-Methylmalate <=> 2-Oxobutanoate. 2-Oxobutanoate + CO2 + NADH + H+ <=> D-erythro-3-Methylmalate + NAD+ (R00994, EC 1.1.1.85). Catalysed by 3-isopropylmalate dehydrogenase: 112899656.

## Reaction sequence 115 (genes listed for only part of it)
1) D-Galactose <=> alpha-D-Galactose (R10619, EC 5.1.3.3). Catalysed by aldose 1-epimerase: 112873949, 112874503, 112875775, 112899302, 112899592, 112899593, 112899594, 112899596, 112900417, 112900466.
2) alpha-D-Galactose <=> alpha-D-Galactose 1-phosphate. Reaction R01092. No gene is listed for this step.
3) alpha-D-Galactose 1-phosphate + UDP-glucose <=> UDP-alpha-D-galactose + D-Glucose 1-phosphate. UDP-glucose + alpha-D-Galactose 1-phosphate <=> D-Glucose 1-phosphate + UDP-alpha-D-galactose (R00955, EC 2.7.7.12). Catalysed by UDPglucose--hexose-1-phosphate uridylyltransferase: 112879406.
4) UDP-alpha-D-galactose <=> UDP-glucose. UDP-glucose <=> UDP-alpha-D-galactose (R00291, EC 5.1.3.2). Catalysed by UDP-glucose 4-epimerase: 112879552, 112881441, 112884835, 112897173.

## Reaction sequence 116 (genes listed for only part of it)
1) Keratan sulfate <=> (Gal)2 (GlcNAc)2 (S)3. Reaction R07805. No gene is listed for this step.
2) (Gal)2 (GlcNAc)2 (S)3 <=> (Gal)2 (GlcNAc)2 (S)2. Reaction R07806. No gene is listed for this step.
3) (Gal)2 (GlcNAc)2 (S)2 <=> (Gal)1 (GlcNAc)2 (S)2. G01977 + H2O <=> G13073 + D-Galactose (R07807, EC 3.2.1.23). Catalysed by beta-galactosidase: 112884453.
4) (Gal)1 (GlcNAc)2 (S)2 <=> (Gal)1 (GlcNAc)2 (S)1. Reaction R07808. No gene is listed for this step.
5) (Gal)1 (GlcNAc)2 (S)1 <=> (Gal)1 (GlcNAc)1 (S)1. G13074 + H2O <=> G01391 + N-Acetyl-D-glucosamine (R07809, EC 3.2.1.52). Catalysed by hexosaminidase: 112873998, 112882894, 112885080, 112887679, 112895115.
- Alternative to steps 4-5: (Gal)1 (GlcNAc)2 (S)2 <=> (Gal)1 (GlcNAc)1 (S)1. G13073 + H2O <=> G01391 + N-Acetyl-D-glucosamine 6-sulfate (R07810, EC 3.2.1.52). Catalysed by hexosaminidase: 112873998, 112882894, 112885080, 112887679, 112895115.

## Reaction sequence 117 (genes listed for only part of it)
1) Betaine <=> N,N-Dimethylglycine. Reaction R13016. No gene is listed for this step.
2) N,N-Dimethylglycine <=> Sarcosine. Reaction R01564 or R01565 or R13028. No gene is listed for this step.
3) Sarcosine <=> Glycine. Sarcosine + H2O + Oxygen <=> Glycine + Formaldehyde + Hydrogen peroxide (R00610, EC 1.5.3.1). Catalysed by sarcosine oxidase / L-pipecolate oxidase: 112879619, 112894295, 112894725.

Name of this pathway: Metabolic pathways - Panicum hallii (Hall's panicgrass)
KEGG pathway phai01100
